De Novo Triacylglycerol Biosynthesis TG(20:0/18:3(6Z,9Z,12Z)/22:5(4Z,7Z,10Z,13Z,16Z)) (PW170831)

Organism: Rattus norvegicus
Category: Metabolic
Propagated by homology from PW020117

Reactions among these elements
1. Dihydroxyacetone phosphate + NADH => Glycerol 3-phosphate + NAD; enzyme: Glycerol-3-phosphate dehydrogenase [NAD(+)], cytoplasmic
2. Eicosanoyl-CoA + Glycerol 3-phosphate => Coenzyme A + LysoPA(20:0/0:0); enzyme: Glycerol-3-phosphate acyltransferase (Gpat2)
3. LysoPA(20:0/0:0) + γ-Linolenoyl-CoA => Coenzyme A + PA(20:0/18:3(6Z,9Z,12Z)); enzyme: 1-Acyl-sn-glycerol-3-phosphate acyltransferase
4. PA(20:0/18:3(6Z,9Z,12Z)) + Water => DG(20:0/18:3(6Z,9Z,12Z)/0:0) + Phosphate; enzyme: Phosphatidate phosphatase
5. DG(20:0/18:3(6Z,9Z,12Z)/0:0) + Osbondoyl-CoA => TG(20:0/18:3(6Z,9Z,12Z)/22:5(4Z,7Z,10Z,13Z,16Z)) + Coenzyme A; enzyme: Diacylglycerol O-acyltransferase

Proteins
Glycerol-3-phosphate dehydrogenase [NAD(+)], cytoplasmic (Gpd1, Q5I0F4)

Metabolites
Coenzyme A; DG(20:0/18:3(6Z,9Z,12Z)/0:0); Dihydroxyacetone phosphate; Eicosanoyl-CoA; Glycerol 3-phosphate; Hydrogen Ion; LysoPA(20:0/0:0); NAD; NADH; Osbondoyl-CoA; PA(20:0/18:3(6Z,9Z,12Z)); Phosphate; TG(20:0/18:3(6Z,9Z,12Z)/22:5(4Z,7Z,10Z,13Z,16Z)); Water; γ-Linolenoyl-CoA

Summary
A triglyceride (TG, triacylglycerol, TAG, or triacylglyceride) is an ester derived from glycerol and three fatty acids. Triglycerides are the main constituents of body fat in humans and other animals, as well as vegetable fat. They are also present in the blood to enable the bidirectional transference of adipose fat and blood glucose from the liver, and are a major component of human skin oils. (Wikipedia) De novo biosynthesis of triglycerides is also known as the phosphatidic acid pathway, and it is mainly associated with the liver and adipose tissue. All membrane-localized enzymes are coloured dark green in the image. First, dihydroxyacetone phosphate (or glycerone phosphate) from glycolysis is used by the cytosolic enzyme glycerol-3-phosphate dehydrogenase [NAD(+)] to synthesize sn-glycerol 3-phosphate. Second, the mitochondrial outer membrane enzyme glycerol-3-phosphate acyltransferase esterifies an acyl-group to the sn-1 position of sn-glycerol 3-phosphate to form 1-acyl-sn-glycerol 3-phosphate (lysophosphatidic acid or LPA). The next three steps are localized to the endoplasmic reticulum membrane. The enzyme 1-acyl-sn-glycerol-3-phosphate acyltransferase converts LPA into phosphatidic acid (1,2-diacyl-sn-glycerol 3-phosphate) by esterifying an acyl-group to the sn-2 position of the glycerol backbone. Next, magnesium-dependent phosphatidate phosphatase catalyzes the conversion of phosphatidic acid into diacylglycerol. Last, the enzyme diacylglycerol O-acyltransferase synthesizes triacylglycerol from diacylglycerol and a fatty acyl-CoA.